One subsystem of kegg_model (ArnaudBelcour/kegg2bipartitegraph), a genome-scale metabolic model of an organism or community that the file does not name: 36 reactions and 26 genes.

- (3R)-3-Hydroxytetradecanoyl-[acyl-carrier protein] + UDP-N-acetyl-alpha-D-glucosamine → Acyl-carrier protein + UDP-3-O-(3-hydroxytetradecanoyl)-N-acetylglucosamine in the cytosol. (R)-3-hydroxytetradecanoly-[acyl-carrier-protein]:UDP-N-acetyl-glucosamine 3-O-(3-hydroxytetradecanoyl)transferase, encoded by K00677.
- UDP-3-O-(3-hydroxytetradecanoyl)-N-acetylglucosamine + H2O → UDP-3-O-(3-hydroxytetradecanoyl)-D-glucosamine + Acetate in the cytosol. UDP-3-O-[(3R)-3-hydroxymyristoyl]-N-acetylglucosamine amidohydrolase, encoded by K02535 or K16363.
- UDP-3-O-(3-hydroxytetradecanoyl)-D-glucosamine + (3R)-3-Hydroxytetradecanoyl-[acyl-carrier protein] → UDP-2,3-bis(3-hydroxytetradecanoyl)glucosamine + Acyl-carrier protein in the cytosol. (3R)-3-hydroxymyristoyl-[acyl-carrier protein]:UDP-3-O-[(3R)-3-hydroxymyristoyl]-alpha-D-glucosamine N-acetyltransferase, encoded by K02536.
- UDP-2,3-bis(3-hydroxytetradecanoyl)glucosamine + Lipid X → UDP + Lipid A disaccharide in the cytosol. UDP-2,3-bis(3-hydroxytetradecanoyl)glucosamine:2,3-bis-(3-hydroxytetradecanoyl)-alpha-D-glucosaminyl-1-phosphate 2,3-bis(3-hydroxytetradecanoyl)-glucosaminyltransferase, encoded by K00748.
- ATP + Lipid A disaccharide → ADP + 2,3,2'3'-Tetrakis(3-hydroxytetradecanoyl)-D-glucosaminyl-1,6-beta-D-glucosamine 1,4'-bisphosphate in the cytosol. ATP:2,3,2',3'-tetrakis(3-hydroxytetradecanoyl)-D-glucosaminyl-beta-D-1,6-glucosaminyl-alpha-phosphate 4-O'-phosphotransferase, encoded by K00912.
- Undecaprenyl phosphate alpha-L-Ara4N + 2,3,2'3'-Tetrakis(3-hydroxytetradecanoyl)-D-glucosaminyl-1,6-beta-D-glucosamine 1,4'-bisphosphate → Lipid IIA + di-trans,poly-cis-Undecaprenyl phosphate in the cytosol. 4-amino-4-deoxy-alpha-L-arabinopyranosyl ditrans,octacis-undecaprenyl phosphate:lipid IVA 4-amino-4-deoxy-beta-L-arabinopyranosyltransferase, encoded by K07264.
- Palmitoylphosphatidylcholine + Lipid IIA → 2-Acyl-sn-glycero-3-phosphocholine + Lipid IIB in the cytosol. 1-palmitoyl-2-acyl-sn-glycero-3-phosphocholine:lipid-IIA palmitoyltransferase, encoded by K12973.
- 2,3,2'3'-Tetrakis(3-hydroxytetradecanoyl)-D-glucosaminyl-1,6-beta-D-glucosamine 1,4'-bisphosphate + H2O → Deacyl-lipid IVA + (R)-3-Hydroxymyristic acid in the cytosol. lipid-IVA hydroxyacylhydrolase, encoded by K12976.
- Palmitoylphosphatidylcholine + Deacyl-lipid IVA → 2-Acyl-sn-glycero-3-phosphocholine + Deacyl-lipid IVB in the cytosol. 1-palmitoyl-2-acyl-sn-glycero-3-phosphocholine:deacyl-lipid-IVA palmitoyltransferase, encoded by K12973.
- Palmitoylphosphatidylcholine + 2,3,2'3'-Tetrakis(3-hydroxytetradecanoyl)-D-glucosaminyl-1,6-beta-D-glucosamine 1,4'-bisphosphate → 2-Acyl-sn-glycero-3-phosphocholine + Lipid IVB in the cytosol. 1-palmitoyl-2-acyl-sn-glycero-3-phosphocholine:lipid-IVA palmitoyltransferase, encoded by K12973.
- Lipid IVB + H2O → Deacyl-lipid IVB + (R)-3-Hydroxymyristic acid in the cytosol. lipid-IVB hydroxyacylhydrolase, encoded by K12976.
- Undecaprenyl phosphate alpha-L-Ara4N + Lipid IVB → Lipid IIB + di-trans,poly-cis-Undecaprenyl phosphate in the cytosol. 4-amino-4-deoxy-alpha-L-arabinopyranosyl ditrans,octacis-undecaprenyl phosphate:lipid IVB 4-amino-4-deoxy-L-arabinopyranosyltransferase, encoded by K07264.
- 2,3,2'3'-Tetrakis(3-hydroxytetradecanoyl)-D-glucosaminyl-1,6-beta-D-glucosamine 1,4'-bisphosphate + CMP-3-deoxy-D-manno-octulosonate → 3-Deoxy-D-manno-octulosonyl-lipid IV(A) + CMP in the cytosol. CMP-3-deoxy-D-manno-oct-2-ulosonate:lipid IVA 3-deoxy-D-manno-oct-2-ulosonate transferase, encoded by K02527.
- 3-Deoxy-D-manno-octulosonyl-lipid IV(A) + ATP → 4-O-Phospho-alpha-Kdo-(2->6)-lipid IVA + ADP in the cytosol. ATP:(KDO)-lipid IVA 3-deoxy-alpha-D-manno-oct-2-ulopyranose 4-phosphotransferase, encoded by K11211.
- 3-Deoxy-D-manno-octulosonyl-lipid IV(A) + CMP-3-deoxy-D-manno-octulosonate → KDO2-lipid IVA + CMP in the cytosol. CMP-3-deoxy-D-manno-oct-2-ulosonate:(KDO)-lipid IVA 3-deoxy-D-manno-oct-2-ulosonate transferase, encoded by K02527.
- Dodecanoyl-[acyl-carrier protein] + KDO2-lipid IVA → Lauroyl-KDO2-lipid IV(A) + Acyl-carrier protein in the cytosol. dodecanoyl-[acyl-carrier protein]:KDO2-lipid-IVA O-dodecanoyltransferase, encoded by K02517.
- Tetradecanoyl-[acp] + Lauroyl-KDO2-lipid IV(A) → KDO2-lipid A + Acyl-carrier protein in the cytosol. tetradecanoyl-[acyl-carrier protein]:dodecanoyl-KDO2-lipid IV(A) O-tetradecanoyltransferase, encoded by K02560.
- KDO2-lipid A + H2O → 3'-O-Deacylated KDO2-lipid A + (R)-3-(Tetradecanoyloxy)tetradecanoic acid in the cytosol. KDO2-lipid-A acyloxyacylhydrolase, encoded by K09953.
- Phosphatidylethanolamine + KDO2-lipid A → 1,2-Diacyl-sn-glycerol + PEtN-KDO2-lipid A in the cytosol. phosphatidylethanolamine:KDO2-lipid-A 7''-O-ethanolaminephosphotransferase, encoded by K12975.
- KDO2-lipid A + 2-Oxoglutarate + Oxygen → (S)-2-Hydroxymyristate-modified lipid A + Succinate + CO2 in the cytosol. KDO2-lipid-A,2-oxoglutarate:oxygen oxidoreductase (ester-linked acyl 2-hydroxylase), encoded by K12979.
- Phosphatidylethanolamine + KDO2-lipid A → Diacylglycerol + KDO2-lipid A 1-(2-aminoethyl diphosphate) in the cytosol. phosphatidylethanolamine:KDO2-lipid-A ethanolaminephosphotransferase, encoded by K03760.
- Phosphatidylethanolamine + KDO2-lipid A 1-(2-aminoethyl diphosphate) → Diacylglycerol + KDO2-lipid A 1,4'-bis(2-aminoethyl diphosphate) in the cytosol. phosphatidylethanolamine:KDO2-lipid-A-1-(2-aminoethyl diphosphate) ethanolaminephosphotransferase, encoded by K03760.
- KDO2-lipid A + Undecaprenyl phosphate alpha-L-Ara4N → alpha-Kdo-(2->4)-alpha-Kdo-(2->6)-[4-P-L-Ara4N]-lipid A + di-trans,poly-cis-Undecaprenyl phosphate in the cytosol. 4-amino-4-deoxy-alpha-L-arabinopyranosyl ditrans,octacis-undecaprenyl phosphate:KDO2-lipid A 4-amino-4-deoxy-alpha-L-arabinopyranosyltransferase, encoded by K07264.
- di-trans,poly-cis-Undecaprenyl diphosphate + KDO2-lipid A → di-trans,poly-cis-Undecaprenyl phosphate + KDO2-lipid A 1-diphosphate in the cytosol. ditrans,octacis-undecaprenyl-diphosphate:KDO2-lipid-A phosphotransferase, encoded by K19803.
- Palmitoylphosphatidylcholine + KDO2-lipid A → 2-Acyl-sn-glycero-3-phosphocholine + C16-KDO2-lipid A in the cytosol. 1-palmitoyl-2-acyl-sn-glycero-3-phosphocholine:KDO2-lipid-A palmitoyltransferase, encoded by K12973.
- Hexadecenoyl-[acyl-carrier protein] + KDO2-lipid IVA → (9Z)-Hexadec-9-enoyl-KDO2-lipid IV(A) + Acyl-carrier protein in the cytosol. (9Z)-hexadec-9-enoyl-[acyl-carrier protein]:KDO2-lipid IVA O-palmitoleoyltransferase, encoded by K12974.
- Tetradecanoyl-[acp] + (9Z)-Hexadec-9-enoyl-KDO2-lipid IV(A) → Palmitoleoyl-myristoyl-KDO2-lipid A + Acyl-carrier protein in the cytosol. tetradecanoyl-[acyl-carrier protein]:(9Z)-hexadec-9-enoyl-KDO2-lipid IVA O-tetradecanoyltransferase, encoded by K02560.
- UDP-2,3-bis(3-hydroxytetradecanoyl)glucosamine + H2O → UMP + Lipid X in the cytosol. UDP-2,3-bis[(3R)-3-hydroxymyristoyl]-alpha-D-glucosamine 2,3-bis[(3R)-3-hydroxymyristoyl]-beta-D-glucosaminyl 1-phosphate phosphohydrolase, encoded by K03269 or K09949.
- 3-Deoxy-D-manno-octulosonyl-lipid IV(A) + CMP-3-deoxy-D-manno-octulosonate → Di[3-deoxy-D-manno-octulosonyl]-lipid IV(A) + CMP in the cytosol. 3-deoxy-D-manno-octulosonic acid transferase, encoded by K02527.
- Octadecanoyl-[acyl-carrier protein] + H. pylori KDO2-lipid IVA → Stearoyl-KDO2-lipid IVA + Acyl-carrier protein in the cytosol. octadecanoyl-[acyl-carrier protein]:KDO2-lipid-IVA O-octadecanoyltransferase, encoded by K02517.
- Tetradecanoyl-[acp] + Stearoyl-KDO2-lipid IVA → H. pylori KDO2-lipid A + Acyl-carrier protein in the cytosol. tetradecanoyl-[acyl-carrier protein]:octadecanoyl-KDO2-lipid-IVA O-tetradecanoyltransferase, encoded by K09778.
- H. pylori KDO2-lipid A + H2O → 1-Dephospho-KDO2-lipid A + Orthophosphate in the cytosol. hexa-acylated-KDO2-lipid-A phosphohydrolase, encoded by K12977.
- Phosphatidylethanolamine + 1-Dephospho-KDO2-lipid A → Diacylglycerol + 1-PEtN-KDO2-lipid A in the cytosol. phosphatidylethanolamine:1-dephospho-KDO2-lipid-A ethanolaminephosphotransferase, encoded by K03760.
- 1-PEtN-KDO2-lipid A + H2O → 1-PEtN-KDO-lipid A + 3-Deoxy-D-manno-octulosonate in the cytosol. KDO2-lipid-A-1-(2-aminoethyl phosphate) hydrolase, encoded by K23082 or K23083.
- 1-PEtN-KDO-lipid A + H2O → 4'-Dephosphorylated 1-PEtN-KDO-lipid A + Orthophosphate in the cytosol. 1-PEtN-KDO-lipid-A phosphohydrolase, encoded by K23159.
- 4'-Dephosphorylated 1-PEtN-KDO-lipid A + H2O → H. pylori KDO-lipid A + (R)-3-(Tetradecanoyloxy)hexadecanoic acid in the cytosol. 4'-dephosphorylated-1-PEtN-KDO-lipid-A acyloxyacylhydrolase, encoded by K09953.

Subsystem: Lipopolysaccharide biosynthesis